One subsystem of 1501391.3 (emmamglass/ProbioticsAndWomensHealth), a genome-scale metabolic model of Alistipes inops: 14 reactions and 12 genes.
The model file names no subsystems; reactions are grouped by the subsystem or pathway that their identifiers have in BiGG, VMH, KEGG or MetaCyc, so a group may be only a fragment of its pathway.
The model names genes by KEGG entries, such as buy:D8S85_05305. These are probably homologs, not this organism's own genes.

1. Aminodeoxychorismate Synthase, EC 2.6.1.85
   L-Glutamine + Chorismate <-> ADC + L-Glutamate  (cytosol)
   Genes: buy:D8S85_05305 or rha:RHA1_ro06665

2. 7,8-dihydrofolate synthetase, EC 6.3.2.12, 6.3.2.17
   ATP + L-Glutamate + Dihydropteroate -> ADP + Phosphate + H+ + Dihydrofolate  (cytosol)
   Genes: ash:AL1_14720

3. Aminodeoxychorismate Lyase, EC 4.1.3.38
   ADC -> ABEE + Pyruvate + H+  (cytosol)
   Genes: buy:D8S85_05300

4. (2-amino-4-hydroxy-7,8-dihydropteridin-6-yl)methyl-diphosphate:4-aminobenzoate 2-amino-4-hydroxydihydropteridine-6-methenyltransferase, EC 2.5.1.15
   2-Amino-4-hydroxy-6-hydroxymethyl-7-8-dihydropteridinediphosphate + ABEE -> Dihydropteroate + PPi  (cytosol)
   Genes: aok:A3BBH6_24180

5. 2-Amino-4-hydroxy-6-hydroxymethyl-7,8-dihydropteridine:4-, EC 2.5.1.15
   ABEE + 6-hydroxymethyl dihydropterin <-> H2O + Dihydropteroate  (cytosol)
   Genes: aok:A3BBH6_24180

6. Gtp 8,9-Hydrolase, EC 3.5.4.16
   H2O + GTP -> Formamidopyrimidine nucleoside triphosphate + H+  (cytosol)
   Genes: ald:GFH31_08595 or ruj:E5Z56_03445 or wsu:WS2117

7. Formamidopyrimidine Nucleoside Triphosphate Amidohydrolase, EC 3.5.4.16
   H2O + Formamidopyrimidine nucleoside triphosphate <-> 2,5-Diaminopyrimidine nucleoside triphosphate + Formate + H+  (cytosol)
   Genes: ald:GFH31_08595 or ruj:E5Z56_03445 or wsu:WS2117

8. 2,5-Diaminopyrimidine Nucleoside Triphosphate Mutase, EC 3.5.4.16
   2,5-Diaminopyrimidine nucleoside triphosphate <-> 2,5-Diamino-6-(5'-triphosphoryl-3',4'-trihydroxy-2'-oxopentyl)- amino-4-oxopyrimidine  (cytosol)
   Genes: ald:GFH31_08595 or ruj:E5Z56_03445 or wsu:WS2117

9. 2-Amino-4-Hydroxy-6-(Erythro-1,2,3-Trihydroxypropyl) Dihydropteridine Triphosphate Hydrolase, EC 3.5.4.16
   2,5-Diamino-6-(5'-triphosphoryl-3',4'-trihydroxy-2'-oxopentyl)- amino-4-oxopyrimidine -> H2O + 7,8-Dihydroneopterin 3'-triphosphate  (cytosol)
   Genes: ald:GFH31_08595 or ruj:E5Z56_03445 or wsu:WS2117

10. 2-Amino-4-Hydroxy-6-(Erythro-1,2,3-Trihydroxypropyl) Dihydropteridine Triphosphate Phosphohydrolase (Alkaline Optimum), EC 3.1.3.1
   7,8-Dihydroneopterin 3'-triphosphate + 3 H2O -> Dihydroneopterin + 3 Phosphate + 2 H+  (cytosol)
   Genes: aok:A3BBH6_20100

11. Dihydroneopterin Aldolase, EC 4.1.2.25
   Dihydroneopterin <-> Glycolaldehyde + 6-hydroxymethyl dihydropterin  (cytosol)
   Genes: ada:A5CPEGH6_09360

12. 2-amino-4-hydroxy-6-hydroxymethyldihydropteridine diphosphokinase, EC 2.7.6.3
   ATP + 6-hydroxymethyl dihydropterin <-> AMP + 2 H+ + 2-Amino-4-hydroxy-6-hydroxymethyl-7-8-dihydropteridinediphosphate  (cytosol)
   Genes: aok:A3BBH6_13640

13. 2-Amino-4-Hydroxy-6-(Erythro-1,2,3-Trihydroxypropyl) Dihydropteridine Triphosphate Lyase, EC 4.2.3.12
   7,8-Dihydroneopterin 3'-triphosphate <-> 6-Pyruvoyltetrahydropterin + Triphosphate  (cytosol)
   Genes: ald:GFH31_08840

14. 7,8-Dihydroneopterin 3'-Triphosphate Acetaldehyde-Lyase (6-Carboxy-5,6,7,8-Tetrahydropterin And Triphosphate-Forming), EC 4.1.2.50
   H2O + 7,8-Dihydroneopterin 3'-triphosphate <-> 2-amino-4-oxo-3,4,5,6,7,8-hexahydropteridine-6-carboxylate + Acetaldehyde + H+ + Triphosphate  (cytosol)
   Genes: ald:GFH31_08840

Genes: aok:A3BBH6_20100, ald:GFH31_08840, buy:D8S85_05305, rha:RHA1_ro06665, ald:GFH31_08595, ruj:E5Z56_03445, wsu:WS2117, ada:A5CPEGH6_09360, buy:D8S85_05300, aok:A3BBH6_24180, ash:AL1_14720, aok:A3BBH6_13640

Subsystem: Folate biosynthesis